One subsystem of Path2Models BMID000000141162, a genome-scale metabolic model of Pseudomonas aeruginosa (strain PA7): 21 reactions and 43 genes.
The model assigns no subsystems; reactions are grouped by the KEGG pathway of their KEGG reaction, so a group may be only a fragment of its pathway. Arrows are two-way because the pipeline did not curate directions.

- H(+) + 6-phospho-2-dehydro-D-gluconate(3-) + NADPH <=> 6-phosphonatooxy-D-gluconate + NADP(+) in the intracellular. 6-phospho-D-gluconate:NADP+ 2-oxidoreductase (EC 1.1.1.43), encoded by PSPA7_2977 or MetaCyc_GHMY_2975_MONOMER.
- CO(2) + D-ribulose 5-phosphate(2-) + NADPH <=> 6-phosphonatooxy-D-gluconate + NADP(+) in the intracellular. 6-phospho-D-gluconate:NADP+ 2-oxidoreductase (decarboxylating) (EC 1.1.1.-, 1.1.1.44), no gene assigned.
- H(+) + 6-O-phosphono-D-glucono-1,5-lactone + NADPH <=> NADP(+) + beta-D-glucose 6-phosphate(2-) in the intracellular. D-glucose-6-phosphate:NADP+ 1-oxidoreductase (EC 1.1.1.49), encoded by PSPA7_1947 or PSPA7_6228 or MetaCyc_GHMY_1947_MONOMER or MetaCyc_GHMY_6226_MONOMER.
- CO(2) + 2-oxoglutarate + NADPH <=> NADP(+) + isocitrate(3-) in the intracellular. Isocitrate:NADP+ oxidoreductase (decarboxylating) (EC 1.1.1.42), encoded by PSPA7_2583 or PSPA7_2584.
- H(+) + glutathione disulfide(2-) + NADPH <=> NADP(+) + 2 glutathione in the intracellular. glutathione:NADP+ oxidoreductase (EC 1.6.4.2, 1.8.1.7), encoded by PSPA7_3263 or MetaCyc_GHMY_3263_MONOMER.
- hydrogen peroxide + 2 glutathione <=> glutathione disulfide(2-) + 2 H2O in the intracellular. glutathione:hydrogen-peroxide oxidoreductase (EC 1.11.1.9), encoded by PSPA7_2329 or PSPA7_4103 or PSPA7_4682 or MetaCyc_GHMY_2329_MONOMER or MetaCyc_GHMY_4103_MONOMER or MetaCyc_GHMY_4682_MONOMER.
- lipid + glutathione disulfide(2-) + 2 H2O <=> alkyl hydroperoxide + 2 glutathione in the intracellular. glutathione:lipid-hydroperoxide oxidoreductase (EC 1.11.1.12), encoded by MetaCyc_GHMY_2329_MONOMER or MetaCyc_GHMY_4103_MONOMER or MetaCyc_GHMY_4682_MONOMER.
- H(+) + glutathione + ADP + phosphate <=> glycine + ATP + L-gamma-glutamyl-L-cysteinate(1-) in the intracellular. gamma-L-glutamyl-L-cysteine:glycine ligase (ADP-forming) (EC 6.3.2.3), encoded by PSPA7_0507 or MetaCyc_GHMY_507_MONOMER.
- H(+) + L-gamma-glutamyl-L-cysteinate(1-) + ADP + phosphate <=> ATP + L-cysteine zwitterion + L-glutamate in the intracellular. L-glutamate:L-cysteine gamma-ligase (ADP-forming) (EC 6.3.2.2), encoded by PSPA7_5948 or MetaCyc_GHMY_5946_MONOMER.
- H2O + L-cysteinylglycine <=> glycine + L-cysteine zwitterion in the intracellular. L-cysteinylglycine dipeptidase (EC 3.4.11.1, 3.4.11.2, 3.4.11.23, 3.4.13.-, 3.4.13.18, 3.4.13.3), encoded by PSPA7_2055 or PSPA7_1282 or MetaCyc_GHMY_1282_MONOMER.
- H2O + R-S-Cysteinylglycine <=> S-alkyl-L-cysteine + glycine in the intracellular. R04951 (EC 3.4.11.1, 3.4.11.2, 3.4.11.23, 3.4.13.-), encoded by PSPA7_2055 or PSPA7_1282.
- H2O + R-S-Glutathione <=> H(+) + R-S-Cysteinylglycine + L-glutamate in the intracellular. (5-Glutamyl)-peptide:amino-acid 5-glutamyltransferase (EC 2.3.2.2), encoded by PSPA7_0244 or PSPA7_0455 or PSPA7_4047.
- H2O + glutathione <=> L-cysteinylglycine + L-glutamate in the intracellular. glutathione gamma-glutamylaminopeptidase (EC 2.3.2.2, 3.4.11.4, 3.4.19.13), encoded by PSPA7_0244 or PSPA7_0455 or PSPA7_4047.
- H(+) + an L-amino acid + glutathione <=> 5-L-glutamyl amino acid + L-cysteinylglycine in the intracellular. glutathione:L-amino-acid 5-glutamyltransferase (EC 2.3.2.2), encoded by PSPA7_0244 or PSPA7_0455 or PSPA7_4047 or MetaCyc_GHMY_244_MONOMER or MetaCyc_GHMY_455_MONOMER or MetaCyc_GHMY_4047_MONOMER.
- H(+) + an L-amino acid + 5-oxo-L-prolinate <=> 5-L-glutamyl amino acid in the intracellular. (5-L-Glutamyl)-L-amino-acid 5-glutamyltransferase (cyclizing) (EC 2.3.2.4), no gene assigned.
- 2 H2O + ATP + 5-oxo-L-prolinate <=> H(+) + ADP + L-glutamate + phosphate in the intracellular. 5-oxo-L-proline amidohydrolase (ATP-hydrolysing) (EC 3.5.2.9), no gene assigned.
- hexyl group + R-S-Glutathione <=> glutathione + RX in the intracellular. RX:glutathione R-transferase (EC 2.5.1.18), encoded by PSPA7_0127 or PSPA7_2104 or PSPA7_2334 or PSPA7_3395 or PSPA7_3617 or PSPA7_3650 or PSPA7_3860 or PSPA7_4348 or PSPA7_4972.
- H(+) + L-ornithinium(1+) <=> putrescine + CO(2) in the intracellular. L-ornithine carboxy-lyase (putrescine-forming) (EC 4.1.1.17), encoded by PSPA7_5135 or MetaCyc_GHMY_5134_MONOMER.
- H(+) + spermidine(3+) + 5'-S-methyl-5'-thioadenosine <=> putrescine + S-adenosylmethioninaminium in the intracellular. S-adenosylmethioninamine:putrescine 3-aminopropyltransferase (EC 2.5.1.16), encoded by PSPA7_3584 or PSPA7_5495 or MetaCyc_GHMY_3584_MONOMER.
- H(+) + 5'-S-methyl-5'-thioadenosine + spermine(4+) <=> spermidine(3+) + S-adenosylmethioninaminium in the intracellular. S-adenosylmethioninamine:spermidine 3-aminopropyltransferase (EC 2.5.1.16, 2.5.1.22), encoded by PSPA7_3584 or PSPA7_5495 or MetaCyc_GHMY_3584_MONOMER.
- H(+) + 5'-S-methyl-5'-thioadenosine + aminopropylcadaverine <=> S-adenosylmethioninaminium + cadaverine in the intracellular. S-adenosylmethioninamine:cadaverine 3-aminopropyltransferase (EC 2.5.1.16), encoded by PSPA7_3584 or PSPA7_5495.

Subsystem: Glutathione metabolism